Transport in an organism or community that the file does not name (part 3 of 3)
Subsystem of model_updatedBiggDatabase (BioSystemsUM/bit-analysis), a genome-scale metabolic model of an organism or community that the file does not name. It holds 415 reactions and 109 genes.
The model file names no subsystems; reactions are grouped by the subsystem or pathway that their identifiers have in BiGG, VMH, KEGG or MetaCyc, so a group may be only a fragment of its pathway.

288. uacgam c+LTA w→h c+udp c+LTAglcnac w
   uacgam c UDP-N-acetyl-D-glucosamine [cytosol] + LTA w Lipoteichoic acid; 1,2-diacyl-3-O-[6-O-(sn-glycerol phospho)n-(sn-glycerol phospho)-(beta-D-glucopyranosyl-(1->6)-O-beta-D-glucopyranosyl)]-sn-glycerol [wildtype staph aureus] => h c H+ [cytosol] + LTAglcnac w 1,2-diacyl-3-O-[6-O-(2-O-N-acetyl-alpha-D-glucosamine-sn-glycerol phospho)n-(sn-glycerol phospho)-(beta-D-glucopyranosyl-(1->6)-O-beta-D-glucopyranosyl)]-sn-glycerol [wildtype staph aureus] + udp c UDP C9H11N2O12P2 [cytosol]

289. LTA w+pg MRSA ala c→LTA ala w+pg MRSA c
   LTA w Lipoteichoic acid; 1,2-diacyl-3-O-[6-O-(sn-glycerol phospho)n-(sn-glycerol phospho)-(beta-D-glucopyranosyl-(1->6)-O-beta-D-glucopyranosyl)]-sn-glycerol [wildtype staph aureus] + pg MRSA ala c 2-O-D-alanyl-1-O-phosphatidylglycerol [cytosol] => LTA ala w Alanylated type 1 lipoteichoic acid; 1,2-diacyl-3-O-[6-O-(2-O-N-acetyl-alpha-D-glucosamine-sn-glycerol phospho)n-(2-O-D-alanyl-sn-glycerol phospho)m(sn-glycerol phospho)-(beta-D-glucopyranosyl-(1->6)-O-beta-D-glucopyranosyl)]-sn-glycerol type I LTA [wildtype staph aureus] + pg MRSA c L-1-phosphatidyl-sn-glycerol (MRSA) [cytosol]
   Genes: WP_002950226

290. h2s c⇌h2s e
   h2s c Hydrogen sulfide [cytosol] <=> h2s e Hydrogen sulfide [extracellular space]

291. h2s_e⇌
   h2s e Hydrogen sulfide [extracellular space] => h2s_e_Hydrogen sulfide_H2S [outside]

292. atp c+h2o c+ile L e→adp c+h c+ile L c+pi c
   ile L e L-Isoleucine [extracellular space] + atp c ATP C10H12N5O13P3 [cytosol] + h2o c H2O H2O [cytosol] => pi c Phosphate [cytosol] + adp c ADP C10H12N5O10P2 [cytosol] + h c H+ [cytosol] + ile L c L-Isoleucine [cytosol]
   Genes: WP_004197070 and WP_002947266 and WP_014622003 and WP_014621324 and WP_014621892 and WP_011681238 and WP_014621405 and WP_014621574 and WP_002946084 and WP_002948618 and WP_014621986 and WP_014621187 and WP_041829065 and WP_011681046 and WP_011681729 and WP_011225969 and WP_002948269 and WP_014608441 and WP_155105333 and WP_014608439 and WP_011681682 and WP_011680921 and WP_014621956 and WP_014621773 and WP_014621017 and WP_014621538 and WP_011681651 and WP_023909868 and WP_011681349 and WP_014621386

293. 12ppd R c⇌12ppd R e
   12ppd R c (R)-Propane-1,2-diol [cytosol] <=> 12ppd R e (R)-Propane-1,2-diol [extracellular space]

294. galman6_e⇌
   galman6 e Galactomannan(n=6 repeat units mannose, alpha-1,4 man) [extracellular space] => galman6_e_Galactomannan(n=6 repeat units mannose, alpha-1,4 man)_C36H62O31 [outside]

295. h2o_e⇌
   h2o e H2O H2O [extracellular space] <=> h2o_e_H2O H2O_H2O [outside]

296. ppap e⇌ppap c
   ppap e Propanoyl phosphate [extracellular space] <=> ppap c Propanoyl phosphate [cytosol]

297. salcn_e⇌
   salcn e Salicin C13H18O7 [extracellular space] => salcn_e_Salicin C13H18O7_C13H18O7 [outside]

298. thym_e⇌
   thym e Thymine C5H6N2O2 [extracellular space] => thym_e_Thymine C5H6N2O2_C5H6N2O2 [outside]

299. cl e⇌cl c
   cl e Chloride [extracellular space] <=> cl c Chloride [cytosol]

300. f6p_e⇌
   f6p e D-Fructose 6-phosphate [extracellular space] => f6p_e_D-Fructose 6-phosphate_C6H11O9P [outside]

301. g6p B e⇌g6p B c
   g6p B e Beta D glucose 6 phosphate C6H11O9P [extracellular space] <=> g6p B c Beta D glucose 6 phosphate C6H11O9P [cytosol]

302. dcaACP e⇌dcaACP c
   dcaACP e Decanoyl-ACP (n-C10:0ACP) [extracellular space] <=> dcaACP c Decanoyl-ACP (n-C10:0ACP) [cytosol]

303. h2 c⇌h2 e
   h2 c Hydrogen [cytosol] <=> h2 e Hydrogen [extracellular space]

304. citr L c⇌citr L e
   citr L c L-Citrulline [cytosol] <=> citr L e L-Citrulline [extracellular space]

305. co2 e⇌co2 c
   co2 e CO2 CO2 [extracellular space] <=> co2 c CO2 CO2 [cytosol]

306. gly asn L e⇌
   gly asn L e Gly asn L C6H11N3O4 [extracellular space] => gly_asn__L_e_Gly asn L C6H11N3O4_C6H11N3O4 [outside]

307. atp c+h2o c+gly glu L e→adp c+h c+pi c+gly glu L c
   gly_glu__L_e_Gly glu L C7H11N2O5 [extracellular space] + atp c ATP C10H12N5O13P3 [cytosol] + h2o c H2O H2O [cytosol] => pi c Phosphate [cytosol] + adp c ADP C10H12N5O10P2 [cytosol] + h c H+ [cytosol] + gly glu L c Gly glu L C7H11N2O5 [cytosol]
   Genes: WP_014621138

308. atp c+h2o c+gly tyr e→adp c+pi c+gly tyr c
   atp c ATP C10H12N5O13P3 [cytosol] + h2o c H2O H2O [cytosol] + gly tyr e Gly-Tyr [extracellular space] => pi c Phosphate [cytosol] + adp c ADP C10H12N5O10P2 [cytosol] + gly tyr c Gly-Tyr [cytosol]
   Genes: WP_014621138

309. glcman600_e⇌
   glcman600 e Glucomannan (n=600 repeat units, glc beta-1,4 man) [extracellular space] => glcman600_e_Glucomannan (n=600 repeat units, glc beta-1,4 man)_C3600H6002O3001 [outside]

310. pep c+sucr e→pyr c+suc6p c
   sucr e Sucrose C12H22O11 [extracellular space] + pep c Phosphoenolpyruvate [cytosol] => suc6p c Sucrose 6-phosphate [cytosol] + pyr c Pyruvate [cytosol]
   Genes: (WP_014621931 and WP_002886106) or (WP_014621931 and WP_002946733 and WP_002886106)

311. atp c+h2o c+glyglygln e→adp c+h c+pi c+glyglygln c
   atp c ATP C10H12N5O13P3 [cytosol] + h2o c H2O H2O [cytosol] + glyglygln e Glycine-glycine-glutamine tripeptide [extracellular space] => pi c Phosphate [cytosol] + adp c ADP C10H12N5O10P2 [cytosol] + h c H+ [cytosol] + glyglygln c Glycine-glycine-glutamine tripeptide [cytosol]
   Genes: WP_014621138

312. xylt_e⇌
   xylt e Xylitol C5H12O5 [extracellular space] => xylt_e_Xylitol C5H12O5_C5H12O5 [outside]

313. etoh e⇌etoh c
   etoh e Ethanol [extracellular space] <=> etoh c Ethanol [cytosol]

314. drib_e⇌
   drib e Deoxyribose C5H10O4 [extracellular space] => drib_e_Deoxyribose C5H10O4_C5H10O4 [outside]

315. atp c+h2o c+sprm e→adp c+h c+pi c+sprm c
   sprm_e_Spermine C10H30N4 [extracellular space] + atp c ATP C10H12N5O13P3 [cytosol] + h2o c H2O H2O [cytosol] => pi c Phosphate [cytosol] + adp c ADP C10H12N5O10P2 [cytosol] + h c H+ [cytosol] + sprm c Spermine C10H30N4 [cytosol]
   Genes: WP_011226115 and WP_014622040 and WP_011681650 and WP_011226984 and WP_014621239

316. sprm_c⇌
   sprm c Spermine C10H30N4 [cytosol] => sprm_c_Spermine C10H30N4_C10H30N4 [outside]

317. atp c+h2o c+2aeppn e→adp c+h c+pi c+2aeppn c
   2aeppn e 2 Aminoethyl phosphonate [extracellular space] + atp c ATP C10H12N5O13P3 [cytosol] + h2o c H2O H2O [cytosol] => pi c Phosphate [cytosol] + adp c ADP C10H12N5O10P2 [cytosol] + h c H+ [cytosol] + 2aeppn c 2 Aminoethyl phosphonate [cytosol]

318. atp c+h2o c+ala L e→adp c+ala L c+h c+pi c
   ala L e L-Alanine [extracellular space] + atp c ATP C10H12N5O13P3 [cytosol] + h2o c H2O H2O [cytosol] => pi c Phosphate [cytosol] + adp c ADP C10H12N5O10P2 [cytosol] + h c H+ [cytosol] + ala L c L-Alanine [cytosol]
   Genes: WP_004197070 and WP_002947266 and WP_014622003 and WP_014621324 and WP_014621892 and WP_011681238 and WP_014621405 and WP_014621574 and WP_002946084 and WP_002948618 and WP_014621986 and WP_014621187 and WP_041829065 and WP_011681046 and WP_011681729 and WP_011225969 and WP_002948269 and WP_014608441 and WP_155105333 and WP_014608439 and WP_011681682 and WP_011680921 and WP_014621956 and WP_014621773 and WP_014621017 and WP_014621538 and WP_011681651 and WP_023909868 and WP_011681349 and WP_014621386

319. chol_e⇌
   chol e Choline C5H14NO [extracellular space] => chol_e_Choline C5H14NO_C5H14NO [outside] Closed in the default model.

320. btd RR c⇌btd RR e
   btd_RR_c_ R R 2 3 Butanediol C4H10O2 [cytosol] <=> btd_RR_e_ R R 2 3 Butanediol C4H10O2 [extracellular space]

321. acgam1p e⇌acgam1p c
   acgam1p e N-Acetyl-D-glucosamine 1-phosphate [extracellular space] <=> acgam1p c N-Acetyl-D-glucosamine 1-phosphate [cytosol]

322. orn L e⇌
   orn L e L Ornithine C5H13N2O2 [extracellular space] => orn__L_e_L Ornithine C5H13N2O2_C5H13N2O2 [outside] Closed in the default model.

323. pep c+man e→man6p c+pyr c
   man e D-Mannose [extracellular space] + pep c Phosphoenolpyruvate [cytosol] => man6p c D-Mannose 6-phosphate [cytosol] + pyr c Pyruvate [cytosol]
   Genes: WP_014621443 or (WP_014621931 and WP_014608321 and WP_002886106) or WP_011681573

324. atp c+h2o c+ala gln e→adp c+h c+pi c+ala gln c
   ala gln e Ala-Gln [extracellular space] + atp c ATP C10H12N5O13P3 [cytosol] + h2o c H2O H2O [cytosol] => pi c Phosphate [cytosol] + ala gln c Ala-Gln [cytosol] + adp c ADP C10H12N5O10P2 [cytosol] + h c H+ [cytosol]
   Genes: WP_014621138

325. hom L e⇌hom L c
   hom L e L-Homoserine [extracellular space] <=> hom L c L-Homoserine [cytosol]

326. atp c+h2o c+cgly e→adp c+cgly c+h c+pi c
   cgly e Cys Gly C5H10N2O3S [extracellular space] + atp c ATP C10H12N5O13P3 [cytosol] + h2o c H2O H2O [cytosol] => pi c Phosphate [cytosol] + adp c ADP C10H12N5O10P2 [cytosol] + h c H+ [cytosol] + cgly c Cys Gly C5H10N2O3S [cytosol]
   Genes: WP_014621138

327. acac e⇌acac c
   acac e Acetoacetate [extracellular space] <=> acac c Acetoacetate [cytosol]

328. ala L asp L e⇌
   ala L asp L e Ala L asp L C7H11N2O5 [extracellular space] => ala_L_asp__L_e_Ala L asp L C7H11N2O5_C7H11N2O5 [outside]

329. 3gmp e⇌3gmp c
   3gmp e Guanosine 3 phosphate C10H12N5O8P [extracellular space] <=> 3gmp c Guanosine 3 phosphate C10H12N5O8P [cytosol]

330. g6p_e⇌
   g6p e D-Glucose 6-phosphate [extracellular space] => g6p_e_D-Glucose 6-phosphate_C6H11O9P [outside]

331. pheme_e⇌
   pheme e Protoheme C34H30FeN4O4 [extracellular space] => pheme_e_Protoheme C34H30FeN4O4_C34H30FeN4O4 [outside]

332. atp c+h2o c+galman6 e→adp c+h c+pi c+galman6 c
   galman6 e Galactomannan(n=6 repeat units mannose, alpha-1,4 man) [extracellular space] + atp c ATP C10H12N5O13P3 [cytosol] + h2o c H2O H2O [cytosol] => pi c Phosphate [cytosol] + galman6 c Galactomannan(n=6 repeat units mannose, alpha-1,4 man) [cytosol] + adp c ADP C10H12N5O10P2 [cytosol] + h c H+ [cytosol]

333. actn R e⇌
   actn R e R Acetoin C4H8O2 [extracellular space] => actn__R_e_ R Acetoin C4H8O2_C4H8O2 [outside]

334. co2_e⇌
   co2 e CO2 CO2 [extracellular space] <=> co2_e_CO2 CO2_CO2 [outside]

335. thym e⇌thym c
   thym e Thymine C5H6N2O2 [extracellular space] <=> thym c Thymine C5H6N2O2 [cytosol]

336. lyx L e⇌lyx L c
   lyx L e L-Lyxose [extracellular space] <=> lyx L c L-Lyxose [cytosol]

337. 2aeppn_e⇌
   2aeppn e 2 Aminoethyl phosphonate [extracellular space] => 2aeppn_e_2 Aminoethyl phosphonate_C2H7NO3P [outside]

338. atp c+h2o c+btbet e→adp c+h c+pi c+btbet c
   btbet e Butyro-betaine [extracellular space] + atp c ATP C10H12N5O13P3 [cytosol] + h2o c H2O H2O [cytosol] => pi c Phosphate [cytosol] + adp c ADP C10H12N5O10P2 [cytosol] + h c H+ [cytosol] + btbet c Butyro-betaine [cytosol]
   Genes: WP_014621472

339. rmn e⇌rmn c
   rmn e L-Rhamnose [extracellular space] <=> rmn c L-Rhamnose [cytosol]

340. pep c+acmana e→acmanap c+pyr c
   acmana e N-Acetyl-D-mannosamine [extracellular space] + pep c Phosphoenolpyruvate [cytosol] => acmanap c N-Acetyl-D-mannosamine 6-phosphate [cytosol] + pyr c Pyruvate [cytosol]
   Genes: WP_002952035 or (WP_014621931 and WP_002886106)

341. glx c⇌glx e
   glx c Glyoxylate [cytosol] <=> glx e Glyoxylate [extracellular space]

342. 4hpro LT e⇌
   4hpro LT e Trans 4 Hydroxy L proline C5H9NO3 [extracellular space] => 4hpro_LT_e_Trans 4 Hydroxy L proline C5H9NO3_C5H9NO3 [outside]

343. dcaACP_e⇌
   dcaACP e Decanoyl-ACP (n-C10:0ACP) [extracellular space] => dcaACP_e_Decanoyl-ACP (n-C10:0ACP)_C21H39N2O8PRS [outside]

344. atp c+h2o c+gly asp L e→adp c+h c+pi c+gly asp L c
   gly asp L e Gly asp L C6H9N2O5 [extracellular space] + atp c ATP C10H12N5O13P3 [cytosol] + h2o c H2O H2O [cytosol] => pi c Phosphate [cytosol] + adp c ADP C10H12N5O10P2 [cytosol] + h c H+ [cytosol] + gly asp L c Gly asp L C6H9N2O5 [cytosol]
   Genes: WP_014621138

345. atp c+h2o c+xylb e→adp c+h c+pi c+xylb c
   xylb e Xylobiose [extracellular space] + atp c ATP C10H12N5O13P3 [cytosol] + h2o c H2O H2O [cytosol] => pi c Phosphate [cytosol] + adp c ADP C10H12N5O10P2 [cytosol] + h c H+ [cytosol] + xylb c Xylobiose [cytosol]

346. atp c+h2o c+alagly e→adp c+h c+pi c+alagly c
   alagly e L-alanylglycine [extracellular space] + atp c ATP C10H12N5O13P3 [cytosol] + h2o c H2O H2O [cytosol] => pi c Phosphate [cytosol] + adp c ADP C10H12N5O10P2 [cytosol] + h c H+ [cytosol] + alagly c L-alanylglycine [cytosol]
   Genes: WP_014621138

347. acgam1p_e⇌
   acgam1p e N-Acetyl-D-glucosamine 1-phosphate [extracellular space] => acgam1p_e_N-Acetyl-D-glucosamine 1-phosphate_C8H14NO9P [outside]

348. atp c+h2o c+ala his e→adp c+h c+pi c+ala his c
   ala his e Ala-His [extracellular space] + atp c ATP C10H12N5O13P3 [cytosol] + h2o c H2O H2O [cytosol] => pi c Phosphate [cytosol] + ala his c Ala-His [cytosol] + adp c ADP C10H12N5O10P2 [cytosol] + h c H+ [cytosol]
   Genes: WP_014621138

349. atp c+h2o c+glcman6 e→adp c+h c+pi c+glcman6 c
   glcman6 e Glucomannan (n=6 repeat units, glc beta-1,4 man) [extracellular space] + atp c ATP C10H12N5O13P3 [cytosol] + h2o c H2O H2O [cytosol] => pi c Phosphate [cytosol] + adp c ADP C10H12N5O10P2 [cytosol] + h c H+ [cytosol] + glcman6 c Glucomannan (n=6 repeat units, glc beta-1,4 man) [cytosol]

350. atp c+h2o c+sucr e→adp c+h c+pi c+sucr c
   sucr e Sucrose C12H22O11 [extracellular space] + atp c ATP C10H12N5O13P3 [cytosol] + h2o c H2O H2O [cytosol] => pi c Phosphate [cytosol] + sucr_c_Sucrose C12H22O11 [cytosol] + adp c ADP C10H12N5O10P2 [cytosol] + h c H+ [cytosol]

351. glucan6_e⇌
   glucan6 e Beta-1,3/1,4-glucan (Barley, n=6, Glc beta1->3,4 Glc) [extracellular space] => glucan6_e_Beta-1,3/1,4-glucan (Barley, n=6, Glc beta1->3,4 Glc)_C36H62O31 [outside]

352. malt_e⇌
   malt e Maltose C12H22O11 [extracellular space] => malt_e_Maltose C12H22O11_C12H22O11 [outside]

353. atp c+h2o c+arg L e→adp c+arg L c+h c+pi c, EC 3.6.3.21
   arg L e L-Arginine [extracellular space] + atp c ATP C10H12N5O13P3 [cytosol] + h2o c H2O H2O [cytosol] => pi c Phosphate [cytosol] + adp c ADP C10H12N5O10P2 [cytosol] + h c H+ [cytosol] + arg L c L-Arginine [cytosol]
   Genes: WP_004197070 and WP_002947266 and WP_014622003 and WP_014621892 and WP_011680859 and WP_011681208 and WP_014621405 and WP_014621574 and WP_014621321 and WP_014621133 and WP_014622029 and WP_002946084 and WP_011680888 and WP_002948618 and WP_167316235 and WP_014621597 and WP_014621757 and WP_014621986 and WP_002947796 and WP_014621187 and WP_041829065 and WP_011681046 and WP_014621472 and WP_014621236 and WP_011225969 and WP_002948269 and WP_014608441 and WP_155105333 and WP_014608439 and WP_023909361 and WP_011681682 and WP_011680921 and WP_014621956 and WP_014608534 and WP_014621773 and WP_041829124 and WP_014621017 and WP_014621028 and WP_014621538 and WP_011681651 and WP_011681349 and WP_014621386

354. ala L glu L e⇌
   ala L glu L e Ala L glu L C8H13N2O5 [extracellular space] => ala_L_glu__L_e_Ala L glu L C8H13N2O5_C8H13N2O5 [outside]

355. atp c+h2o c+met D e→adp c+h c+met D c+pi c
   met D e D-Methionine [extracellular space] + atp c ATP C10H12N5O13P3 [cytosol] + h2o c H2O H2O [cytosol] => pi c Phosphate [cytosol] + adp c ADP C10H12N5O10P2 [cytosol] + h c H+ [cytosol] + met D c D-Methionine [cytosol]
   Genes: (WP_014621987 and WP_011681741 and WP_002949605 and WP_011681262) or (WP_014621987 and WP_011681741 and WP_002949605 and WP_011680847 and WP_011681262)

356. g6p B e⇌
   g6p B e Beta D glucose 6 phosphate C6H11O9P [extracellular space] => g6p_B_e_Beta D glucose 6 phosphate C6H11O9P_C6H11O9P [outside]

357. atp c+h2o c+xyl3 e→adp c+h c+pi c+xyl3 c
   xyl3 e Xylotriose [extracellular space] + atp c ATP C10H12N5O13P3 [cytosol] + h2o c H2O H2O [cytosol] => pi c Phosphate [cytosol] + adp c ADP C10H12N5O10P2 [cytosol] + h c H+ [cytosol] + xyl3 c Xylotriose [cytosol]

358. gam6p_e⇌
   gam6p e D-Glucosamine 6-phosphate [extracellular space] => gam6p_e_D-Glucosamine 6-phosphate_C6H13NO8P [outside]

359. tre6p_e⇌
   tre6p e Alpha,alpha'-Trehalose 6-phosphate [extracellular space] => tre6p_e_Alpha,alpha'-Trehalose 6-phosphate_C12H21O14P [outside]

360. man6p_e⇌
   man6p e D-Mannose 6-phosphate [extracellular space] => man6p_e_D-Mannose 6-phosphate_C6H11O9P [outside]

361. atp c+h2o c+ppi e→adp c+h c+pi c+ppi c
   ppi e Diphosphate [extracellular space] + atp c ATP C10H12N5O13P3 [cytosol] + h2o c H2O H2O [cytosol] => pi c Phosphate [cytosol] + adp c ADP C10H12N5O10P2 [cytosol] + h c H+ [cytosol] + ppi c Diphosphate [cytosol]
   Genes: WP_004197070 and WP_002947266 and WP_014622003 and WP_014621892 and WP_014608052 and WP_011681238 and WP_014621405 and WP_014621574 and WP_014621133 and WP_002946084 and WP_014621292 and WP_002948618 and WP_011680888 and WP_014621986 and WP_014621187 and WP_041829065 and WP_011681046 and WP_014621472 and WP_011225969 and WP_002948269 and WP_014608441 and WP_155105333 and WP_014608439 and WP_011681682 and WP_011680921 and WP_014621956 and WP_014608534 and WP_014621773 and WP_014608115 and WP_014621017 and WP_014621538 and WP_011681651 and WP_011681349 and WP_014621386

362. atp c+h2o c+ala L thr L e→adp c+h c+pi c+ala L thr L c
   ala L thr L e Ala-L-Thr-L [extracellular space] + atp c ATP C10H12N5O13P3 [cytosol] + h2o c H2O H2O [cytosol] => pi c Phosphate [cytosol] + adp c ADP C10H12N5O10P2 [cytosol] + h c H+ [cytosol] + ala L thr L c Ala-L-Thr-L [cytosol]
   Genes: WP_014621138

363. atp c+h2o c+leu L e→adp c+h c+leu L c+pi c
   leu L e L-Leucine [extracellular space] + atp c ATP C10H12N5O13P3 [cytosol] + h2o c H2O H2O [cytosol] => pi c Phosphate [cytosol] + adp c ADP C10H12N5O10P2 [cytosol] + h c H+ [cytosol] + leu L c L-Leucine [cytosol]
   Genes: WP_004197070 and WP_002947266 and WP_014622003 and WP_014621324 and WP_014621892 and WP_011681238 and WP_014621405 and WP_014621574 and WP_002946084 and WP_002948618 and WP_014621986 and WP_014621187 and WP_041829065 and WP_011681046 and WP_011681729 and WP_011225969 and WP_002948269 and WP_014608441 and WP_155105333 and WP_014608439 and WP_011681682 and WP_011680921 and WP_014621956 and WP_014621773 and WP_014621017 and WP_014621538 and WP_011681651 and WP_023909868 and WP_011681349 and WP_014621386

364. atp c+h2o c+malttr e→adp c+h c+malttr c+pi c
   malttr e Maltotriose C18H32O16 [extracellular space] + atp c ATP C10H12N5O13P3 [cytosol] + h2o c H2O H2O [cytosol] => pi c Phosphate [cytosol] + adp c ADP C10H12N5O10P2 [cytosol] + h c H+ [cytosol] + malttr c Maltotriose C18H32O16 [cytosol]

365. tartr D e⇌tartr D c
   tartr D e D-tartrate [extracellular space] <=> tartr D c D-tartrate [cytosol]

366. atp c+h2o c+fecrm e→adp c+fecrm c+h c+pi c
   fecrm e Ferrichrome [extracellular space] + atp c ATP C10H12N5O13P3 [cytosol] + h2o c H2O H2O [cytosol] => pi c Phosphate [cytosol] + adp c ADP C10H12N5O10P2 [cytosol] + h c H+ [cytosol] + fecrm c Ferrichrome [cytosol]

367. g1p_e⇌
   g1p e D-Glucose 1-phosphate [extracellular space] => g1p_e_D-Glucose 1-phosphate_C6H11O9P [outside]

368. cgly_e⇌
   cgly e Cys Gly C5H10N2O3S [extracellular space] => cgly_e_Cys Gly C5H10N2O3S_C5H10N2O3S [outside]

369. salc e⇌salc c
   salc e Salicylate [extracellular space] <=> salc c Salicylate [cytosol]

370. ad e←ad c
   ad c Acetamide [cytosol] => ad e Acetamide [extracellular space]

371. atp c+h2o c+metsox S L e→adp c+h c+metsox S L c+pi c
   atp c ATP C10H12N5O13P3 [cytosol] + h2o c H2O H2O [cytosol] + metsox S L e L-Methionine Sulfoxide [extracellular space] => pi c Phosphate [cytosol] + adp c ADP C10H12N5O10P2 [cytosol] + h c H+ [cytosol] + metsox S L c L-Methionine Sulfoxide [cytosol]
   Genes: (WP_014621987 and WP_002949605 and WP_011681262) or WP_002949605 or WP_011681262

372. atp c+h2o c+glcman4 e→adp c+h c+pi c+glcman4 c
   glcman4 e Glucomannan (n=4 repeat units, glc beta-1,4 man) [extracellular space] + atp c ATP C10H12N5O13P3 [cytosol] + h2o c H2O H2O [cytosol] => pi c Phosphate [cytosol] + adp c ADP C10H12N5O10P2 [cytosol] + glcman4 c Glucomannan (n=4 repeat units, glc beta-1,4 man) [cytosol] + h c H+ [cytosol]

373. atp c+h2o c+gly cys e→adp c+pi c+gly cys c
   gly cys e Gly-Cys [extracellular space] + atp c ATP C10H12N5O13P3 [cytosol] + h2o c H2O H2O [cytosol] => pi c Phosphate [cytosol] + adp c ADP C10H12N5O10P2 [cytosol] + gly cys c Gly-Cys [cytosol]
   Genes: WP_014621138

374. atp c+h2o c+thr L e→adp c+h c+pi c+thr L c
   thr L e L-Threonine [extracellular space] + atp c ATP C10H12N5O13P3 [cytosol] + h2o c H2O H2O [cytosol] => pi c Phosphate [cytosol] + adp c ADP C10H12N5O10P2 [cytosol] + thr L c L-Threonine [cytosol] + h c H+ [cytosol]
   Genes: WP_004197070 and WP_002947266 and WP_014622003 and WP_014621324 and WP_014621892 and WP_011681238 and WP_014621405 and WP_014621574 and WP_002946084 and WP_002948618 and WP_014621986 and WP_014621187 and WP_041829065 and WP_011681046 and WP_011681729 and WP_011225969 and WP_002948269 and WP_014608441 and WP_155105333 and WP_014608439 and WP_011681682 and WP_011680921 and WP_014621956 and WP_014621773 and WP_014621017 and WP_014621538 and WP_011681651 and WP_023909868 and WP_011681349 and WP_014621386

375. pep c+galt e→galt1p c+pyr c
   galt e Galactitol [extracellular space] + pep c Phosphoenolpyruvate [cytosol] => galt1p c Galactitol 1-phosphate [cytosol] + pyr c Pyruvate [cytosol]
   Genes: WP_014621931 and WP_002886106

376. gly pro L e⇌
   gly pro L e Gly pro L C7H12N2O3 [extracellular space] => gly_pro__L_e_Gly pro L C7H12N2O3_C7H12N2O3 [outside]

377. accoa c→accoa w
   accoa c Acetyl-CoA [cytosol] => accoa w Acetyl-CoA [wildtype staph aureus]

378. atp c+h2o c+glucan6 e→adp c+h c+pi c+glucan6 c
   glucan6 e Beta-1,3/1,4-glucan (Barley, n=6, Glc beta1->3,4 Glc) [extracellular space] + atp c ATP C10H12N5O13P3 [cytosol] + h2o c H2O H2O [cytosol] => pi c Phosphate [cytosol] + adp c ADP C10H12N5O10P2 [cytosol] + h c H+ [cytosol] + glucan6 c Beta-1,3/1,4-glucan (Barley, n=6, Glc beta1->3,4 Glc) [cytosol]

379. pep c+salcn e→pyr c+salcn6p c
   salcn e Salicin C13H18O7 [extracellular space] + pep c Phosphoenolpyruvate [cytosol] => salcn6p c Salicin 6-phosphate [cytosol] + pyr c Pyruvate [cytosol]
   Genes: WP_014621931 and WP_002886106

380. 12methedec_e⇌
   12methedec e 12methedecACP c [extracellular space] => 12methedec_e_12methedecACP c_C26H49N2O8PRS [outside]

381. arbt6p_e⇌
   arbt6p e Arbutin 6-phosphate [extracellular space] => arbt6p_e_Arbutin 6-phosphate_C12H15O10P [outside]

382. ch4s_e⇌
   ch4s e Methanethiol CH4S [extracellular space] => ch4s_e_Methanethiol CH4S_CH4S [outside]

383. istfrnB_e⇌
   istfrnB e Iron bound extracellular staphyloferrin B [extracellular space] => istfrnB_e_Iron bound extracellular staphyloferrin B_C19FeH23N2O19 [outside]

384. gcald e⇌gcald c
   gcald e Glycolaldehyde [extracellular space] <=> gcald c Glycolaldehyde [cytosol]

385. xylan4_e⇌
   xylan4 e Xylan (4 backbone units, 1 glcur side chain) [extracellular space] => xylan4_e_Xylan (4 backbone units, 1 glcur side chain)_C26H41O23 [outside]

386. 2obut e⇌2obut c
   2obut e 2-Oxobutanoate [extracellular space] <=> 2obut c 2-Oxobutanoate [cytosol]

387. atp c+h2o c+gly met e→adp c+h c+pi c+gly met c
   gly met e Gly-Met [extracellular space] + atp c ATP C10H12N5O13P3 [cytosol] + h2o c H2O H2O [cytosol] => pi c Phosphate [cytosol] + adp c ADP C10H12N5O10P2 [cytosol] + h c H+ [cytosol] + gly met c Gly-Met [cytosol]
   Genes: WP_014621138

388. 4abz c←4abz e
   4abz e 4-Aminobenzoate [extracellular space] => 4abz c 4-Aminobenzoate [cytosol]

389. atp c+h2o c+cell6 e→adp c+h c+pi c+cell6 c
   atp c ATP C10H12N5O13P3 [cytosol] + h2o c H2O H2O [cytosol] + cell6 e Cellulose (n=6 repeating units) [extracellular space] => pi c Phosphate [cytosol] + adp c ADP C10H12N5O10P2 [cytosol] + h c H+ [cytosol] + cell6 c Cellulose (n=6 repeating units) [cytosol]

390. mal D e⇌mal D c
   mal D e D-Malate [extracellular space] <=> mal D c D-Malate [cytosol]

391. pep c+glc D e→g6p c+pyr c
   glc D e D-Glucose [extracellular space] + pep c Phosphoenolpyruvate [cytosol] => pyr c Pyruvate [cytosol] + g6p c D-Glucose 6-phosphate [cytosol]
   Genes: WP_014621443 or (WP_014621931 and WP_014608321 and WP_002886106) or WP_011681573

392. acgala_e⇌
   acgala e N Acetyl D galactosamine [extracellular space] => acgala_e_N Acetyl D galactosamine_C8H15NO6 [outside]

393. atp c+h2o c+cys L e→adp c+cys L c+h c+pi c, EC 3.6.3.21
   cys L e L-Cysteine [extracellular space] + atp c ATP C10H12N5O13P3 [cytosol] + h2o c H2O H2O [cytosol] => pi c Phosphate [cytosol] + adp c ADP C10H12N5O10P2 [cytosol] + h c H+ [cytosol] + cys L c L-Cysteine [cytosol]
   Genes: WP_004197070 and WP_002947266 and WP_014621892 and WP_011680859 and WP_014621855 and WP_014621405 and WP_014621574 and WP_014621321 and WP_002946084 and WP_167316235 and WP_011680888 and WP_002948618 and WP_014621986 and WP_002947796 and WP_014621187 and WP_041829065 and WP_011681046 and WP_014621236 and WP_041829150 and WP_011225969 and WP_002948269 and WP_014608441 and WP_155105333 and WP_014621019 and WP_014608439 and WP_011681682 and WP_011680921 and WP_014621956 and WP_014608534 and WP_014621773 and WP_014621017 and WP_041829124 and WP_014621538 and WP_014621028 and WP_011681651 and WP_011681349 and WP_014621386

394. thymd_e⇌
   thymd e Thymidine C10H14N2O5 [extracellular space] => thymd_e_Thymidine C10H14N2O5_C10H14N2O5 [outside]

395. atp c+h2o c+val L e→adp c+h c+pi c+val L c
   atp c ATP C10H12N5O13P3 [cytosol] + h2o c H2O H2O [cytosol] + val L e L-Valine [extracellular space] => pi c Phosphate [cytosol] + adp c ADP C10H12N5O10P2 [cytosol] + h c H+ [cytosol] + val L c L-Valine [cytosol]
   Genes: WP_004197070 and WP_002947266 and WP_014622003 and WP_014621324 and WP_014621892 and WP_011681238 and WP_014621405 and WP_014621574 and WP_002946084 and WP_002948618 and WP_014621986 and WP_014621187 and WP_041829065 and WP_011681046 and WP_011681729 and WP_011225969 and WP_002948269 and WP_014608441 and WP_155105333 and WP_014608439 and WP_011681682 and WP_011680921 and WP_014621956 and WP_014621773 and WP_014621017 and WP_014621538 and WP_011681651 and WP_023909868 and WP_011681349 and WP_014621386

396. atp c+h2o c+rmn e→adp c+h c+pi c+rmn c
   rmn e L-Rhamnose [extracellular space] + atp c ATP C10H12N5O13P3 [cytosol] + h2o c H2O H2O [cytosol] => pi c Phosphate [cytosol] + adp c ADP C10H12N5O10P2 [cytosol] + h c H+ [cytosol] + rmn c L-Rhamnose [cytosol]

397. xylt e⇌xylt c
   xylt e Xylitol C5H12O5 [extracellular space] <=> xylt c Xylitol C5H12O5 [cytosol]

398. glyclt e→glyclt c
   glyclt e Glycolate C2H3O3 [extracellular space] => glyclt c Glycolate C2H3O3 [cytosol]

399. atp c+h2o c+metsox R L e→adp c+h c+metsox R L c+pi c
   metsox R L e L-methionine-R-sulfoxide [extracellular space] + atp c ATP C10H12N5O13P3 [cytosol] + h2o c H2O H2O [cytosol] => pi c Phosphate [cytosol] + adp c ADP C10H12N5O10P2 [cytosol] + h c H+ [cytosol] + metsox R L c L-methionine-R-sulfoxide [cytosol]
   Genes: (WP_014621987 and WP_002949605 and WP_011681262) or WP_002949605 or WP_011681262

400. 3amp_e⇌
   3amp e 3 AMP C10H12N5O7P [extracellular space] => 3amp_e_3 AMP C10H12N5O7P_C10H12N5O7P [outside]

401. atp c+h2o c+hco3 e→adp c+h c+hco3 c+pi c
   atp c ATP C10H12N5O13P3 [cytosol] + h2o c H2O H2O [cytosol] + hco3 e Bicarbonate [extracellular space] => pi c Phosphate [cytosol] + adp c ADP C10H12N5O10P2 [cytosol] + h c H+ [cytosol] + hco3 c Bicarbonate [cytosol]

402. dha e⇌dha c
   dha e Dihydroxyacetone [extracellular space] <=> dha c Dihydroxyacetone [cytosol]

403. galur e⇌galur c
   galur e D-Galacturonate [extracellular space] <=> galur c D-Galacturonate [cytosol]

404. atp c+h2o c+mg2 e→adp c+h c+mg2 c+pi c, EC 3.6.3.2
   mg2 e Magnesium [extracellular space] + atp c ATP C10H12N5O13P3 [cytosol] + h2o c H2O H2O [cytosol] => mg2 c Magnesium [cytosol] + pi c Phosphate [cytosol] + adp c ADP C10H12N5O10P2 [cytosol] + h c H+ [cytosol]
   Genes: WP_011681104 or WP_014621609

405. mg2 c⇌mg2 e
   mg2 c Magnesium [cytosol] <=> mg2 e Magnesium [extracellular space]
   Genes: WP_011681104 or WP_014621609

406. fe3 e←fe3 c
   fe3 c Iron (Fe3+) [cytosol] => fe3 e Iron (Fe3+) [extracellular space]
   Genes: WP_014608606 and WP_002952253

407. fe3_e⇌
   fe3 e Iron (Fe3+) [extracellular space] <=> fe3_e_Iron (Fe3+)_Fe [outside]

408. atp c+h2o c+fe3 e→adp c+fe3 c+h c+pi c, EC 3.6.3.30
   fe3 e Iron (Fe3+) [extracellular space] + atp c ATP C10H12N5O13P3 [cytosol] + h2o c H2O H2O [cytosol] => pi c Phosphate [cytosol] + adp c ADP C10H12N5O10P2 [cytosol] + h c H+ [cytosol] + fe3 c Iron (Fe3+) [cytosol]

409. 2.0fe3 e+qh2 c→2.0fe2 e+2.0h e+q c
   qh2 c Ubiquinol [cytosol] + 2 fe3 e Iron (Fe3+) [extracellular space] => 2 h e H+ [extracellular space] + q c Ubiquinone [cytosol] + 2 fe2 e Fe2+ mitochondria [extracellular space]

410. fe2_e⇌
   fe2 e Fe2+ mitochondria [extracellular space] <=> fe2_e_Fe2+ mitochondria_Fe [outside]

411. atp c+h2o c+fe2 e→adp c+fe2 c+h c+pi c
   fe2 e Fe2+ mitochondria [extracellular space] + atp c ATP C10H12N5O13P3 [cytosol] + h2o c H2O H2O [cytosol] => pi c Phosphate [cytosol] + adp c ADP C10H12N5O10P2 [cytosol] + h c H+ [cytosol] + fe2 c Fe2+ mitochondria [cytosol]
   Genes: WP_014621411

412. cobalt2 c⇌cobalt2 e
   cobalt2 c Co2+ [cytosol] <=> cobalt2 e Co2+ [extracellular space]
   Genes: WP_011681104 or WP_014621609

413. atp c+h2o c+cobalt2 e→adp c+cobalt2 c+h c+pi c
   cobalt2 e Co2+ [extracellular space] + atp c ATP C10H12N5O13P3 [cytosol] + h2o c H2O H2O [cytosol] => pi c Phosphate [cytosol] + adp c ADP C10H12N5O10P2 [cytosol] + h c H+ [cytosol] + cobalt2 c Co2+ [cytosol]

414. atp c+h2o c+btn e→adp c+btn c+h c+pi c
   btn e Biotin [extracellular space] + atp c ATP C10H12N5O13P3 [cytosol] + h2o c H2O H2O [cytosol] => pi c Phosphate [cytosol] + adp c ADP C10H12N5O10P2 [cytosol] + h c H+ [cytosol] + btn c Biotin [cytosol]
   Genes: WP_004197070 and WP_011225969 and WP_002948269 and WP_014621892 and WP_011681238 and WP_014608439 and WP_014621405 and WP_014621608 and WP_002946084 and WP_011681682 and WP_002948618 and WP_011680921 and WP_014608534 and WP_014621986 and WP_014621773 and WP_014621017 and WP_011681651 and WP_014621187 and WP_041829065 and WP_011681046 and WP_011681349 and WP_011681284 and WP_011681659

415. btn c→btn e
   btn c Biotin [cytosol] => btn e Biotin [extracellular space]